BiGGr 562_63882: Purine metabolism
Organism: Escherichia coli (genome 562.63882)
3 reactions and 2 genes.
The model file names no subsystems; reactions are grouped by the subsystem or pathway that their identifiers have in BiGG, VMH, KEGG or MetaCyc, so a group may be only a fragment of its pathway.

1. guanylate cyclase, EC 4.6.1.1, 4.6.1.2
   GTP(4-) → 3',5'-cyclic GMP(1-) + diphosphate(3-)  (cytosol)

2. guanosine-5'-triphosphate,3'-diphosphate diphosphatase, EC 3.6.1.11, 3.6.1.40
   guanosine 3'-diphosphate 5'-triphosphate(7-) + water → hydron + hydrogenphosphate + guanosine 3',5'-bis(diphosphate)(6-)  (cytosol)
   Genes: FNNBMCIH_04018

3. guanine deaminase, EC 3.5.4.3
   guanine + water + hydron → ammonium + 7H-xanthine  (cytosol)
   Genes: FNNBMCIH_02983